A KEGG organism pathway
Organism: Caretta caretta (Loggerhead turtle) (Eukaryotes > Animals > Reptiles > Testudines) (part 1 of 2)
Derived from the reference map by orthology, which does not show that the pathway is active here.

Reaction sequence 1
1) Acetyl-[acyl-carrier protein] + Malonyl-[acyl-carrier protein] => Acetoacetyl-[acp]. Acetyl-[acyl-carrier protein] + Malonyl-[acyl-carrier protein] <=> Acetoacetyl-[acp] + CO2 + Acyl-carrier protein (R04355, EC 2.3.1.179, 2.3.1.85). Catalysed by fatty acid synthase, animal type: FASN (125621192); 3-oxoacyl-[acyl-carrier-protein] synthase II: OXSM (125631624).
2) Acetoacetyl-[acp] => (3R)-3-Hydroxybutanoyl-[acyl-carrier protein]. (3R)-3-Hydroxybutanoyl-[acyl-carrier protein] + NADP+ <=> Acetoacetyl-[acp] + NADPH + H+ (R04533, EC 2.3.1.85, 1.1.1.-). Catalysed by fatty acid synthase, animal type: FASN; carbonyl reductase 4 / 3-oxoacyl-[acyl-carrier protein] reductase beta subunit: CBR4 (125635682).
3) (3R)-3-Hydroxybutanoyl-[acyl-carrier protein] => But-2-enoyl-[acyl-carrier protein]. (3R)-3-Hydroxybutanoyl-[acyl-carrier protein] <=> But-2-enoyl-[acyl-carrier protein] + H2O (R04428, EC 2.3.1.85, 4.2.1.-). Catalysed by fatty acid synthase, animal type: FASN; 3-hydroxyacyl-thioester dehydratase, animal type: HTD2 (125640609).
4) But-2-enoyl-[acyl-carrier protein] => Butyryl-[acp]. Butyryl-[acp] + NADP+ <=> But-2-enoyl-[acyl-carrier protein] + NADPH + H+ (R04430, EC 2.3.1.85, 1.3.1.-). Catalysed by fatty acid synthase, animal type: FASN; mitochondrial enoyl-[acyl-carrier protein] reductase / trans-2-enoyl-CoA reductase: MECR (125624600).
5) Butyryl-[acp] + Malonyl-[acyl-carrier protein] => 3-Oxohexanoyl-[acp]. Butyryl-[acp] + Malonyl-[acyl-carrier protein] <=> 3-Oxohexanoyl-[acp] + CO2 + Acyl-carrier protein (R04952, EC 2.3.1.179, 2.3.1.85). Catalysed by fatty acid synthase, animal type: FASN; 3-oxoacyl-[acyl-carrier-protein] synthase II: OXSM.
6) 3-Oxohexanoyl-[acp] => (3R)-3-Hydroxyhexanoyl-[acyl-carrier protein]. (3R)-3-Hydroxyhexanoyl-[acyl-carrier protein] + NADP+ <=> 3-Oxohexanoyl-[acp] + NADPH + H+ (R04953, EC 2.3.1.85, 1.1.1.-). Catalysed by fatty acid synthase, animal type: FASN; carbonyl reductase 4 / 3-oxoacyl-[acyl-carrier protein] reductase beta subunit: CBR4.
7) (3R)-3-Hydroxyhexanoyl-[acyl-carrier protein] => trans-Hex-2-enoyl-[acp]. (3R)-3-Hydroxyhexanoyl-[acyl-carrier protein] <=> trans-Hex-2-enoyl-[acp] + H2O (R04954, EC 2.3.1.85, 4.2.1.-). Catalysed by fatty acid synthase, animal type: FASN; 3-hydroxyacyl-thioester dehydratase, animal type: HTD2.
8) trans-Hex-2-enoyl-[acp] => Hexanoyl-[acp]. Hexanoyl-[acp] + NADP+ <=> trans-Hex-2-enoyl-[acp] + NADPH + H+ (R04956, EC 2.3.1.85, 1.3.1.-). Catalysed by fatty acid synthase, animal type: FASN; mitochondrial enoyl-[acyl-carrier protein] reductase / trans-2-enoyl-CoA reductase: MECR.
9) Hexanoyl-[acp] + Malonyl-[acyl-carrier protein] => 3-Oxooctanoyl-[acp]. Hexanoyl-[acp] + Malonyl-[acyl-carrier protein] <=> 3-Oxooctanoyl-[acp] + CO2 + Acyl-carrier protein (R04957, EC 2.3.1.179, 2.3.1.85). Catalysed by fatty acid synthase, animal type: FASN; 3-oxoacyl-[acyl-carrier-protein] synthase II: OXSM.
10) 3-Oxooctanoyl-[acp] => (3R)-3-Hydroxyoctanoyl-[acyl-carrier protein]. (3R)-3-Hydroxyoctanoyl-[acyl-carrier protein] + NADP+ <=> 3-Oxooctanoyl-[acp] + NADPH + H+ (R04536, EC 2.3.1.85, 1.1.1.-). Catalysed by fatty acid synthase, animal type: FASN; carbonyl reductase 4 / 3-oxoacyl-[acyl-carrier protein] reductase beta subunit: CBR4.
11) (3R)-3-Hydroxyoctanoyl-[acyl-carrier protein] => trans-Oct-2-enoyl-[acp]. (3R)-3-Hydroxyoctanoyl-[acyl-carrier protein] <=> trans-Oct-2-enoyl-[acp] + H2O (R04537, EC 2.3.1.85, 4.2.1.-). Catalysed by fatty acid synthase, animal type: FASN; 3-hydroxyacyl-thioester dehydratase, animal type: HTD2.
12) trans-Oct-2-enoyl-[acp] => Octanoyl-[acp]. Octanoyl-[acp] + NADP+ <=> trans-Oct-2-enoyl-[acp] + NADPH + H+ (R04959, EC 2.3.1.85, 1.3.1.-). Catalysed by fatty acid synthase, animal type: FASN; mitochondrial enoyl-[acyl-carrier protein] reductase / trans-2-enoyl-CoA reductase: MECR.
13) Octanoyl-[acp] + Malonyl-[acyl-carrier protein] => 3-Oxodecanoyl-[acp]. Octanoyl-[acp] + Malonyl-[acyl-carrier protein] <=> 3-Oxodecanoyl-[acp] + CO2 + Acyl-carrier protein (R04960, EC 2.3.1.179, 2.3.1.85). Catalysed by fatty acid synthase, animal type: FASN; 3-oxoacyl-[acyl-carrier-protein] synthase II: OXSM.
14) 3-Oxodecanoyl-[acp] => (3R)-3-Hydroxydecanoyl-[acyl-carrier protein]. (3R)-3-Hydroxydecanoyl-[acyl-carrier protein] + NADP+ <=> 3-Oxodecanoyl-[acp] + NADPH (R04534, EC 2.3.1.85, 1.1.1.-). Catalysed by fatty acid synthase, animal type: FASN; carbonyl reductase 4 / 3-oxoacyl-[acyl-carrier protein] reductase beta subunit: CBR4.
15) (3R)-3-Hydroxydecanoyl-[acyl-carrier protein] => trans-Dec-2-enoyl-[acp]. (3R)-3-Hydroxydecanoyl-[acyl-carrier protein] <=> trans-Dec-2-enoyl-[acp] + H2O (R04535, EC 2.3.1.85, 4.2.1.-). Catalysed by fatty acid synthase, animal type: FASN; 3-hydroxyacyl-thioester dehydratase, animal type: HTD2.
16) trans-Dec-2-enoyl-[acp] => Decanoyl-[acp]. Decanoyl-[acp] + NADP+ <=> trans-Dec-2-enoyl-[acp] + NADPH + H+ (R04962, EC 2.3.1.85, 1.3.1.-). Catalysed by fatty acid synthase, animal type: FASN; mitochondrial enoyl-[acyl-carrier protein] reductase / trans-2-enoyl-CoA reductase: MECR.
17) Decanoyl-[acp] + Malonyl-[acyl-carrier protein] => 3-Oxododecanoyl-[acp]. Decanoyl-[acp] + Malonyl-[acyl-carrier protein] <=> 3-Oxododecanoyl-[acp] + CO2 + Acyl-carrier protein (R04963, EC 2.3.1.179, 2.3.1.85). Catalysed by fatty acid synthase, animal type: FASN; 3-oxoacyl-[acyl-carrier-protein] synthase II: OXSM.
18) 3-Oxododecanoyl-[acp] => (3R)-3-Hydroxydodecanoyl-[acyl-carrier protein]. (3R)-3-Hydroxydodecanoyl-[acyl-carrier protein] + NADP+ <=> 3-Oxododecanoyl-[acp] + NADPH + H+ (R04964, EC 2.3.1.85, 1.1.1.-). Catalysed by fatty acid synthase, animal type: FASN; carbonyl reductase 4 / 3-oxoacyl-[acyl-carrier protein] reductase beta subunit: CBR4.
19) (3R)-3-Hydroxydodecanoyl-[acyl-carrier protein] => trans-Dodec-2-enoyl-[acp]. (3R)-3-Hydroxydodecanoyl-[acyl-carrier protein] <=> trans-Dodec-2-enoyl-[acp] + H2O (R04965, EC 2.3.1.85, 4.2.1.-). Catalysed by fatty acid synthase, animal type: FASN; 3-hydroxyacyl-thioester dehydratase, animal type: HTD2.
20) trans-Dodec-2-enoyl-[acp] => Dodecanoyl-[acyl-carrier protein]. Dodecanoyl-[acyl-carrier protein] + NADP+ <=> trans-Dodec-2-enoyl-[acp] + NADPH + H+ (R04725, EC 2.3.1.85, 1.3.1.-). Catalysed by fatty acid synthase, animal type: FASN; mitochondrial enoyl-[acyl-carrier protein] reductase / trans-2-enoyl-CoA reductase: MECR.
21) Dodecanoyl-[acyl-carrier protein] + Malonyl-[acyl-carrier protein] => 3-Oxotetradecanoyl-[acp]. Dodecanoyl-[acyl-carrier protein] + Malonyl-[acyl-carrier protein] <=> 3-Oxotetradecanoyl-[acp] + CO2 + Acyl-carrier protein (R04726, EC 2.3.1.179, 2.3.1.85). Catalysed by fatty acid synthase, animal type: FASN; 3-oxoacyl-[acyl-carrier-protein] synthase II: OXSM.
22) 3-Oxotetradecanoyl-[acp] => (3R)-3-Hydroxytetradecanoyl-[acyl-carrier protein]. (3R)-3-Hydroxytetradecanoyl-[acyl-carrier protein] + NADP+ <=> 3-Oxotetradecanoyl-[acp] + NADPH + H+ (R04566, EC 2.3.1.85, 1.1.1.-). Catalysed by fatty acid synthase, animal type: FASN; carbonyl reductase 4 / 3-oxoacyl-[acyl-carrier protein] reductase beta subunit: CBR4.
23) (3R)-3-Hydroxytetradecanoyl-[acyl-carrier protein] => trans-Tetradec-2-enoyl-[acp]. (3R)-3-Hydroxytetradecanoyl-[acyl-carrier protein] <=> trans-Tetradec-2-enoyl-[acp] + H2O (R04568, EC 2.3.1.85, 4.2.1.-). Catalysed by fatty acid synthase, animal type: FASN; 3-hydroxyacyl-thioester dehydratase, animal type: HTD2.
24) trans-Tetradec-2-enoyl-[acp] => Tetradecanoyl-[acp]. Tetradecanoyl-[acp] + NADP+ <=> trans-Tetradec-2-enoyl-[acp] + NADPH + H+ (R04967, EC 2.3.1.85, 1.3.1.-). Catalysed by fatty acid synthase, animal type: FASN; mitochondrial enoyl-[acyl-carrier protein] reductase / trans-2-enoyl-CoA reductase: MECR.
25) Tetradecanoyl-[acp] + Malonyl-[acyl-carrier protein] => 3-Oxohexadecanoyl-[acp]. Tetradecanoyl-[acp] + Malonyl-[acyl-carrier protein] <=> 3-Oxohexadecanoyl-[acp] + CO2 + Acyl-carrier protein (R04968, EC 2.3.1.179, 2.3.1.85). Catalysed by fatty acid synthase, animal type: FASN; 3-oxoacyl-[acyl-carrier-protein] synthase II: OXSM.
26) 3-Oxohexadecanoyl-[acp] => (3R)-3-Hydroxypalmitoyl-[acyl-carrier protein]. (3R)-3-Hydroxypalmitoyl-[acyl-carrier protein] + NADP+ <=> 3-Oxohexadecanoyl-[acp] + NADPH + H+ (R04543, EC 2.3.1.85, 1.1.1.-). Catalysed by fatty acid synthase, animal type: FASN; carbonyl reductase 4 / 3-oxoacyl-[acyl-carrier protein] reductase beta subunit: CBR4.
27) (3R)-3-Hydroxypalmitoyl-[acyl-carrier protein] => trans-Hexadec-2-enoyl-[acp]. (3R)-3-Hydroxypalmitoyl-[acyl-carrier protein] <=> trans-Hexadec-2-enoyl-[acp] + H2O (R04544, EC 2.3.1.85, 4.2.1.-). Catalysed by fatty acid synthase, animal type: FASN; 3-hydroxyacyl-thioester dehydratase, animal type: HTD2.
28) trans-Hexadec-2-enoyl-[acp] => Hexadecanoyl-[acp]. Hexadecanoyl-[acp] + NADP+ <=> trans-Hexadec-2-enoyl-[acp] + NADPH + H+ (R04970, EC 2.3.1.85, 1.3.1.-). Catalysed by fatty acid synthase, animal type: FASN; mitochondrial enoyl-[acyl-carrier protein] reductase / trans-2-enoyl-CoA reductase: MECR.

Reaction sequence 2
1) Palmitoyl-CoA => trans-Hexadec-2-enoyl-CoA. Palmitoyl-CoA + FAD <=> trans-Hexadec-2-enoyl-CoA + FADH2 (R01279, EC 1.3.3.6, 1.3.8.7, 1.3.8.8, 1.3.8.9). Catalysed by acyl-CoA oxidase: ACOX1 (125621078), ACOX3 (125636202); acyl-CoA dehydrogenase: ACADM (125641249); long-chain-acyl-CoA dehydrogenase: ACADL (125644892); very long chain acyl-CoA dehydrogenase: ACADVL (125628616), 125642751.
2) trans-Hexadec-2-enoyl-CoA <=> (S)-3-Hydroxyhexadecanoyl-CoA. (S)-3-Hydroxyhexadecanoyl-CoA <=> trans-Hexadec-2-enoyl-CoA + H2O (R04738, EC 4.2.1.17). Catalysed by enoyl-CoA hydratase: ECHS1 (125640519); enoyl-CoA hydratase / 3-hydroxyacyl-CoA dehydrogenase / 3,2-trans-enoyl-CoA isomerase: EHHADH (125642408); enoyl-CoA hydratase / long-chain 3-hydroxyacyl-CoA dehydrogenase: HADHA (125634808).
3) (S)-3-Hydroxyhexadecanoyl-CoA <=> 3-Oxopalmitoyl-CoA. (S)-3-Hydroxyhexadecanoyl-CoA + NAD+ <=> 3-Oxopalmitoyl-CoA + NADH + H+ (R04737, EC 1.1.1.211, 1.1.1.35). Catalysed by 3-hydroxyacyl-CoA dehydrogenase: HADH (125635262); enoyl-CoA hydratase / 3-hydroxyacyl-CoA dehydrogenase / 3,2-trans-enoyl-CoA isomerase: EHHADH; enoyl-CoA hydratase / long-chain 3-hydroxyacyl-CoA dehydrogenase: HADHA.
4) 3-Oxopalmitoyl-CoA <=> Tetradecanoyl-CoA + Acetyl-CoA. Tetradecanoyl-CoA + Acetyl-CoA <=> CoA + 3-Oxopalmitoyl-CoA (R03991, EC 2.3.1.16). Catalysed by acetyl-CoA acyltransferase 2: ACAA2 (125637026); acetyl-CoA acyltransferase: HADHB (125634811); acetyl-CoA acyltransferase 1: ACAA1 (125631185).
5) Tetradecanoyl-CoA => trans-Tetradec-2-enoyl-CoA. Tetradecanoyl-CoA + FAD <=> trans-Tetradec-2-enoyl-CoA + FADH2 (R03990, EC 1.3.3.6, 1.3.8.7, 1.3.8.8, 1.3.8.9). Catalysed by acyl-CoA oxidase: ACOX1, ACOX3; acyl-CoA dehydrogenase: ACADM; long-chain-acyl-CoA dehydrogenase: ACADL; very long chain acyl-CoA dehydrogenase: ACADVL, 125642751.
6) trans-Tetradec-2-enoyl-CoA <=> (S)-3-Hydroxytetradecanoyl-CoA. (S)-3-Hydroxytetradecanoyl-CoA <=> trans-Tetradec-2-enoyl-CoA + H2O (R04740, EC 4.2.1.17). Catalysed by enoyl-CoA hydratase: ECHS1; enoyl-CoA hydratase / 3-hydroxyacyl-CoA dehydrogenase / 3,2-trans-enoyl-CoA isomerase: EHHADH; enoyl-CoA hydratase / long-chain 3-hydroxyacyl-CoA dehydrogenase: HADHA.
7) (S)-3-Hydroxytetradecanoyl-CoA <=> 3-Oxotetradecanoyl-CoA. (S)-3-Hydroxytetradecanoyl-CoA + NAD+ <=> 3-Oxotetradecanoyl-CoA + NADH (R04739, EC 1.1.1.211, 1.1.1.35). Catalysed by 3-hydroxyacyl-CoA dehydrogenase: HADH; enoyl-CoA hydratase / 3-hydroxyacyl-CoA dehydrogenase / 3,2-trans-enoyl-CoA isomerase: EHHADH; enoyl-CoA hydratase / long-chain 3-hydroxyacyl-CoA dehydrogenase: HADHA.
8) 3-Oxotetradecanoyl-CoA <=> Lauroyl-CoA + Acetyl-CoA. Lauroyl-CoA + Acetyl-CoA <=> CoA + 3-Oxotetradecanoyl-CoA (R03858, EC 2.3.1.16). Catalysed by acetyl-CoA acyltransferase 2: ACAA2; acetyl-CoA acyltransferase: HADHB; acetyl-CoA acyltransferase 1: ACAA1.
9) Lauroyl-CoA => 2-trans-Dodecenoyl-CoA. Lauroyl-CoA + FAD <=> 2-trans-Dodecenoyl-CoA + FADH2 (R03857, EC 1.3.3.6, 1.3.8.7, 1.3.8.8). Catalysed by acyl-CoA oxidase: ACOX1, ACOX3; acyl-CoA dehydrogenase: ACADM; long-chain-acyl-CoA dehydrogenase: ACADL.
10) 2-trans-Dodecenoyl-CoA <=> (S)-3-Hydroxydodecanoyl-CoA. (S)-3-Hydroxydodecanoyl-CoA <=> 2-trans-Dodecenoyl-CoA + H2O (R04170, EC 4.2.1.17). Catalysed by enoyl-CoA hydratase: ECHS1; enoyl-CoA hydratase / 3-hydroxyacyl-CoA dehydrogenase / 3,2-trans-enoyl-CoA isomerase: EHHADH; enoyl-CoA hydratase / long-chain 3-hydroxyacyl-CoA dehydrogenase: HADHA.
11) (S)-3-Hydroxydodecanoyl-CoA <=> 3-Oxododecanoyl-CoA. (S)-3-Hydroxydodecanoyl-CoA + NAD+ <=> 3-Oxododecanoyl-CoA + NADH + H+ (R04741, EC 1.1.1.211, 1.1.1.35). Catalysed by 3-hydroxyacyl-CoA dehydrogenase: HADH; enoyl-CoA hydratase / 3-hydroxyacyl-CoA dehydrogenase / 3,2-trans-enoyl-CoA isomerase: EHHADH; enoyl-CoA hydratase / long-chain 3-hydroxyacyl-CoA dehydrogenase: HADHA.
12) 3-Oxododecanoyl-CoA <=> Decanoyl-CoA + Acetyl-CoA. Decanoyl-CoA + Acetyl-CoA <=> CoA + 3-Oxododecanoyl-CoA (R04742, EC 2.3.1.16). Catalysed by acetyl-CoA acyltransferase 2: ACAA2; acetyl-CoA acyltransferase: HADHB; acetyl-CoA acyltransferase 1: ACAA1.
13) Decanoyl-CoA => trans-Dec-2-enoyl-CoA. Decanoyl-CoA + FAD <=> trans-Dec-2-enoyl-CoA + FADH2 (R04754, EC 1.3.3.6, 1.3.8.7, 1.3.8.8). Catalysed by acyl-CoA oxidase: ACOX1, ACOX3; acyl-CoA dehydrogenase: ACADM; long-chain-acyl-CoA dehydrogenase: ACADL.
14) trans-Dec-2-enoyl-CoA <=> (S)-Hydroxydecanoyl-CoA. (S)-Hydroxydecanoyl-CoA <=> trans-Dec-2-enoyl-CoA + H2O (R04744, EC 4.2.1.17). Catalysed by enoyl-CoA hydratase: ECHS1; enoyl-CoA hydratase / 3-hydroxyacyl-CoA dehydrogenase / 3,2-trans-enoyl-CoA isomerase: EHHADH; enoyl-CoA hydratase / long-chain 3-hydroxyacyl-CoA dehydrogenase: HADHA.
15) (S)-Hydroxydecanoyl-CoA <=> 3-Oxodecanoyl-CoA. (S)-Hydroxydecanoyl-CoA + NAD+ <=> 3-Oxodecanoyl-CoA + NADH + H+ (R04743, EC 1.1.1.211, 1.1.1.35). Catalysed by 3-hydroxyacyl-CoA dehydrogenase: HADH; enoyl-CoA hydratase / 3-hydroxyacyl-CoA dehydrogenase / 3,2-trans-enoyl-CoA isomerase: EHHADH; enoyl-CoA hydratase / long-chain 3-hydroxyacyl-CoA dehydrogenase: HADHA.
16) 3-Oxodecanoyl-CoA <=> Octanoyl-CoA + Acetyl-CoA. Octanoyl-CoA + Acetyl-CoA <=> CoA + 3-Oxodecanoyl-CoA (R03778, EC 2.3.1.16). Catalysed by acetyl-CoA acyltransferase 2: ACAA2; acetyl-CoA acyltransferase: HADHB; acetyl-CoA acyltransferase 1: ACAA1.
17) Octanoyl-CoA => trans-Oct-2-enoyl-CoA. Octanoyl-CoA + FAD <=> trans-Oct-2-enoyl-CoA + FADH2 (R03777, EC 1.3.3.6, 1.3.8.7, 1.3.8.8). Catalysed by acyl-CoA oxidase: ACOX1, ACOX3; acyl-CoA dehydrogenase: ACADM; long-chain-acyl-CoA dehydrogenase: ACADL.
18) trans-Oct-2-enoyl-CoA <=> (S)-3-Hydroxyoctanoyl-CoA. (S)-3-Hydroxyoctanoyl-CoA <=> trans-Oct-2-enoyl-CoA + H2O (R04746, EC 4.2.1.17). Catalysed by enoyl-CoA hydratase: ECHS1; enoyl-CoA hydratase / 3-hydroxyacyl-CoA dehydrogenase / 3,2-trans-enoyl-CoA isomerase: EHHADH; enoyl-CoA hydratase / long-chain 3-hydroxyacyl-CoA dehydrogenase: HADHA.
19) (S)-3-Hydroxyoctanoyl-CoA <=> 3-Oxooctanoyl-CoA. (S)-3-Hydroxyoctanoyl-CoA + NAD+ <=> 3-Oxooctanoyl-CoA + NADH + H+ (R04745, EC 1.1.1.211, 1.1.1.35). Catalysed by 3-hydroxyacyl-CoA dehydrogenase: HADH; enoyl-CoA hydratase / 3-hydroxyacyl-CoA dehydrogenase / 3,2-trans-enoyl-CoA isomerase: EHHADH; enoyl-CoA hydratase / long-chain 3-hydroxyacyl-CoA dehydrogenase: HADHA.
20) 3-Oxooctanoyl-CoA <=> Hexanoyl-CoA + Acetyl-CoA. Hexanoyl-CoA + Acetyl-CoA <=> CoA + 3-Oxooctanoyl-CoA (R04747, EC 2.3.1.16). Catalysed by acetyl-CoA acyltransferase 2: ACAA2; acetyl-CoA acyltransferase: HADHB; acetyl-CoA acyltransferase 1: ACAA1.
21) Hexanoyl-CoA => trans-Hex-2-enoyl-CoA. Hexanoyl-CoA + FAD <=> trans-Hex-2-enoyl-CoA + FADH2 (R04751, EC 1.3.3.6, 1.3.8.1, 1.3.8.5, 1.3.8.7, 1.3.8.8). Catalysed by acyl-CoA oxidase: ACOX1, ACOX3; butyryl-CoA dehydrogenase: ACADS (125622884); acyl-CoA dehydrogenase: ACADM; long-chain-acyl-CoA dehydrogenase: ACADL; short-chain 2-methylacyl-CoA dehydrogenase: ACADSB (125639353).
22) trans-Hex-2-enoyl-CoA <=> (S)-Hydroxyhexanoyl-CoA. (S)-Hydroxyhexanoyl-CoA <=> trans-Hex-2-enoyl-CoA + H2O (R04749, EC 4.2.1.17). Catalysed by enoyl-CoA hydratase: ECHS1; enoyl-CoA hydratase / 3-hydroxyacyl-CoA dehydrogenase / 3,2-trans-enoyl-CoA isomerase: EHHADH; enoyl-CoA hydratase / long-chain 3-hydroxyacyl-CoA dehydrogenase: HADHA.
23) (S)-Hydroxyhexanoyl-CoA <=> 3-Oxohexanoyl-CoA. (S)-Hydroxyhexanoyl-CoA + NAD+ <=> 3-Oxohexanoyl-CoA + NADH + H+ (R04748, EC 1.1.1.211, 1.1.1.35). Catalysed by 3-hydroxyacyl-CoA dehydrogenase: HADH; enoyl-CoA hydratase / 3-hydroxyacyl-CoA dehydrogenase / 3,2-trans-enoyl-CoA isomerase: EHHADH; enoyl-CoA hydratase / long-chain 3-hydroxyacyl-CoA dehydrogenase: HADHA.
24) 3-Oxohexanoyl-CoA <=> Butanoyl-CoA + Acetyl-CoA. Acetyl-CoA + Butanoyl-CoA <=> CoA + 3-Oxohexanoyl-CoA (R01177, EC 2.3.1.16, 2.3.1.9). Catalysed by acetyl-CoA C-acetyltransferase: ACAT2 (125634003), ACAT1 (125634175); acetyl-CoA acyltransferase 2: ACAA2; acetyl-CoA acyltransferase: HADHB; acetyl-CoA acyltransferase 1: ACAA1.

The pathway described above: Fatty acid metabolism - Caretta caretta (Loggerhead turtle)
KEGG pathway ccay01212
Class: Pathway map
